Organism: Homo sapiens
Category: Metabolic

Steps:
1. NADH + Dihydroxyacetone phosphate + Hydrogen Ion => NAD + Glycerol 3-phosphate; enzyme: Glycerol-3-phosphate dehydrogenase [NAD(+)], cytoplasmic (GPD1)
2. Linoleoyl-CoA + Glycerol 3-phosphate => Coenzyme A + LPA(18:2(9Z,12Z)/0:0); enzyme: Glycerol-3-phosphate acyltransferase 1, mitochondrial (GPAM)
3. Tetracosanoyl-CoA + LPA(18:2(9Z,12Z)/0:0) => Coenzyme A + PA(18:2(9Z,12Z)/24:0); enzyme: 1-acyl-sn-glycerol-3-phosphate acyltransferase alpha (AGPAT1)
4. Water + PA(18:2(9Z,12Z)/24:0) => DG(18:2(9Z,12Z)/24:0/0:0) + Phosphate; enzyme: Phosphatidate phosphatase LPIN1 (LPIN1)
5. DG(18:2(9Z,12Z)/24:0/0:0) + Stearidonoyl-CoA => Coenzyme A + TG(18:2(9Z,12Z)/24:0/18:4(6Z,9Z,12Z,15Z)); enzyme: Diacylglycerol O-acyltransferase 1 (DGAT1)

Linked pathways:
Glycolysis via Dihydroxyacetone phosphate

Proteins:
Glycerol-3-phosphate acyltransferase 1, mitochondrial (GPAM, Q9HCL2); Glycerol-3-phosphate dehydrogenase [NAD(+)], cytoplasmic (GPD1, P21695); 1-acyl-sn-glycerol-3-phosphate acyltransferase alpha (AGPAT1, Q99943); Diacylglycerol O-acyltransferase 1 (DGAT1, O75907); Phosphatidate phosphatase LPIN1 (LPIN1, Q14693)

Metabolites:
Coenzyme A; DG(18:2(9Z,12Z)/24:0/0:0); Dihydroxyacetone phosphate; Glycerol 3-phosphate; Hydrogen Ion; LPA(18:2(9Z,12Z)/0:0); Linoleoyl-CoA; NAD; NADH; PA(18:2(9Z,12Z)/24:0); Phosphate; Stearidonoyl-CoA; TG(18:2(9Z,12Z)/24:0/18:4(6Z,9Z,12Z,15Z)); Tetracosanoyl-CoA; Water

Summary:
A triglyceride (TG, triacylglycerol, TAG, or triacylglyceride) is an ester derived from glycerol and three fatty acids. Triglycerides are the main constituents of body fat in humans and other animals, as well as vegetable fat. They are also present in the blood to enable the bidirectional transference of adipose fat and blood glucose from the liver, and are a major component of human skin oils. (Wikipedia) De novo biosynthesis of triglycerides is also known as the phosphatidic acid pathway, and it is mainly associated with the liver and adipose tissue. All membrane-localized enzymes are coloured dark green in the image. First, dihydroxyacetone phosphate (or glycerone phosphate) from glycolysis is used by the cytosolic enzyme glycerol-3-phosphate dehydrogenase [NAD(+)] to synthesize sn-glycerol 3-phosphate. Second, the mitochondrial outer membrane enzyme glycerol-3-phosphate acyltransferase esterifies an acyl-group to the sn-1 position of sn-glycerol 3-phosphate to form 1-acyl-sn-glycerol 3-phosphate (lysophosphatidic acid or LPA). The next three steps are localized to the endoplasmic reticulum membrane. The enzyme 1-acyl-sn-glycerol-3-phosphate acyltransferase converts LPA into phosphatidic acid (1,2-diacyl-sn-glycerol 3-phosphate) by esterifying an acyl-group to the sn-2 position of the glycerol backbone. Next, magnesium-dependent phosphatidate phosphatase catalyzes the conversion of phosphatidic acid into diacylglycerol. Last, the enzyme diacylglycerol O-acyltransferase synthesizes triacylglycerol from diacylglycerol and a fatty acyl-CoA.

References:
PMID 18238778, PMID 21873652, PMID 16214399, PMID 8944226, PMID 24549054, PMID 7772607, PMID 14702039, PMID 17974005

Pathway: De Novo Triacylglycerol Biosynthesis TG(18:2(9Z,12Z)/24:0/18:4(6Z,9Z,12Z,15Z)) (SMP0024197, PW025072)